Path2Models BMID000000142234: One carbon pool by folate
Organism: Mannheimia haemolytica M42548
24 reactions and 14 genes.
The model assigns no subsystems; reactions are grouped by the KEGG pathway of their KEGG reaction, so a group may be only a fragment of its pathway. Arrows are two-way because the pipeline did not curate directions.

1. 5,10-Methylenetetrahydrofolate:dUMP C-methyltransferase (MNXR5095_i), EC 2.1.1.45
   (6R)-5,10-methylenetetrahydrofolate + dUMP <-> dTMP + dihydrofolate(2-)  (intracellular)
   Genes: MHH_c00990

2. 5,6,7,8-tetrahydrofolate:NAD+ oxidoreductase (MNXR14705_i), EC 1.5.1.3
   H(+) + NADH(2-) + dihydrofolate(2-) <-> (6S)-5,6,7,8-tetrahydrofolate + NAD(+)  (intracellular)
   Genes: MHH_c15790

3. dihydrofolate:NAD+ oxidoreductase (MNXR14999_i), EC 1.5.1.3
   H(+) + NADH(2-) + folate <-> dihydrofolate(2-) + NAD(+)  (intracellular)
   Genes: MHH_c15790

4. 5,6,7,8-tetrahydrofolate:NADP+ oxidoreductase (MNXR1561_i), EC 1.5.1.3
   H(+) + dihydrofolate(2-) + NADPH <-> NADP(+) + (6S)-5,6,7,8-tetrahydrofolate  (intracellular)
   Genes: MHH_c15790

5. dihydrofolate:NADP+ oxidoreductase (MNXR2269_i), EC 1.5.1.3
   H(+) + NADPH + folate <-> dihydrofolate(2-) + NADP(+)  (intracellular)
   Genes: MHH_c15790

6. 5-methyltetrahydrofolate:NADP+ oxidoreductase (MNXR3645_i), EC 1.5.1.20, 1.7.99.5
   H(+) + (6R)-5,10-methylenetetrahydrofolate + NADPH <-> 5-methyltetrahydrofolate(2-) + NADP(+)  (intracellular)
   Genes: MHH_c12200

7. 5-Methyltetrahydrofolate:L-homocysteine S-methyltransferase (MNXR3495_i), EC 2.1.1.13, 2.1.1.14
   L-methionine zwitterion + (6S)-5,6,7,8-tetrahydrofolate <-> homocysteine zwitterion + 5-methyltetrahydrofolate(2-)  (intracellular)
   Genes: MHH_c12100 or MHH_c25930 or MHH_c28370

8. 5-methyltetrahydrofolate:NAD+ oxidoreductase (MNXR3644_i), EC 1.5.1.20
   H(+) + NADH(2-) + (6R)-5,10-methylenetetrahydrofolate <-> 5-methyltetrahydrofolate(2-) + NAD(+)  (intracellular)
   Genes: MHH_c12200

9. 5-methyltetrahydrofolate:ferredoxin oxidoreductase (MNXR8683_i), EC 1.5.7.1
   2 H(+) + 2 reduced ferredoxin + (6R)-5,10-methylenetetrahydrofolate <-> 2 oxidized ferredoxin + 5-methyltetrahydrofolate(2-)  (intracellular)
   Genes: MHH_c12200

10. 5,6,7,8-tetrahydrofolate:NAD+ oxidoreductase (MNXR14706_i), EC 1.5.1.3
   2 H(+) + 2 NADH(2-) + folate <-> (6S)-5,6,7,8-tetrahydrofolate + 2 NAD(+)  (intracellular)
   Genes: MHH_c15790

11. 5,10-methylenetetrahydrofolate:NAD+ oxidoreductase (MNXR3643_i), EC 1.5.1.15, 1.5.1.5
   (6R)-5,10-methylenetetrahydrofolate + NAD(+) <-> NADH(2-) + (6R)-5,10-methenyltetrahydrofolate  (intracellular)
   Genes: MHH_c25480

12. R04326 (MNXR15637_i), EC 2.1.2.2
   H2O + N(1)-(5-phospho-D-ribosyl)glycinamide(1-) + (6R)-5,10-methenyltetrahydrofolate <-> 2 H(+) + N(2)-formyl-N(1)-(5-phospho-D-ribosyl)glycinamide(2-) + (6S)-5,6,7,8-tetrahydrofolate  (intracellular)
   Genes: MHH_c13500 or MHH_c28310

13. 10-Formyltetrahydrofolate:5'-phosphoribosylglycinamide formyltransferase (MNXR2551_i), EC 2.1.2.2
   H(+) + N(2)-formyl-N(1)-(5-phospho-D-ribosyl)glycinamide(2-) + (6S)-5,6,7,8-tetrahydrofolate <-> 10-formyltetrahydrofolate(2-) + N(1)-(5-phospho-D-ribosyl)glycinamide(1-)  (intracellular)
   Genes: MHH_c13500 or MHH_c28310 or MHH_c13770

14. 10-Formyltetrahydrofolate:5'-phosphoribosyl-5-amino-4-imidazolecarboxamide formyltransferase (MNXR588_i), EC 2.1.2.3
   10-formyltetrahydrofolate(2-) + 5-amino-1-(5-phospho-D-ribosyl)imidazole-4-carboxamide(2-) <-> 5-formamido-1-(5-phospho-D-ribosyl)imidazole-4-carboxamide(2-) + (6S)-5,6,7,8-tetrahydrofolate  (intracellular)
   Genes: MHH_c13770 or MHH_c13500 or MHH_c28310

15. 5,10-Methylenetetrahydrofolate:glycine hydroxymethyltransferase (MNXR2619_i), EC 2.1.2.1
   (6R)-5,10-methylenetetrahydrofolate + H2O + glycine <-> L-serine + (6S)-5,6,7,8-tetrahydrofolate  (intracellular)
   Genes: MHH_c28350

16. 10-Formyltetrahydrofolate amidohydrolase (MNXR2317_i), EC 3.5.1.10
   H2O + 10-formyltetrahydrofolate(2-) <-> H(+) + formate + (6S)-5,6,7,8-tetrahydrofolate  (intracellular)
   Genes: MHH_c17170

17. Formate:tetrahydrofolate ligase (ADP-forming) (MNXR2319_i), EC 3.5.4.9, 6.3.4.3
   ATP + formate + (6S)-5,6,7,8-tetrahydrofolate <-> 10-formyltetrahydrofolate(2-) + ADP + phosphate  (intracellular)
   Genes: MHH_c13500 or MHH_c13770 or MHH_c28310

18. 5,10-Methenyltetrahydrofolate 5-hydrolase (decyclizing) (MNXR3641_i), EC 3.5.4.9, 6.3.4.3
   H2O + (6R)-5,10-methenyltetrahydrofolate <-> H(+) + 10-formyltetrahydrofolate(2-)  (intracellular)
   Genes: MHH_c25480

19. 10-Formyltetrahydrofolate:L-methionyl-tRNA N-formyltransferase (MNXR55425_i), EC 2.1.2.9
   (6S)-5,6,7,8-tetrahydrofolate + N-formylmethionyl-tRNA(fMet) <-> 10-formyltetrahydrofolate(2-) + Met-tRNA(Met)  (intracellular)
   Genes: MHH_c04720

20. 5,6,7,8-tetrahydrofolate:NADP+ oxidoreductase (MNXR14707_i), EC 1.5.1.3
   2 H(+) + 2 NADPH + folate <-> 2 NADP(+) + (6S)-5,6,7,8-tetrahydrofolate  (intracellular)
   Genes: MHH_c15790

21. 5,10-methylenetetrahydrofolate:NADP+ oxidoreductase (MNXR3642_i), EC 1.5.1.5
   (6R)-5,10-methylenetetrahydrofolate + NADP(+) <-> (6R)-5,10-methenyltetrahydrofolate + NADPH  (intracellular)
   Genes: MHH_c25480

22. 5-Formyltetrahydrofolate cyclo-ligase (ADP-forming) (MNXR55443_i), EC 6.3.3.2
   H(+) + ATP + 5-Formyltetrahydrofolate <-> H(+) + (6R)-5,10-methenyltetrahydrofolate + ADP + phosphate  (intracellular)
   Genes: MHH_c00540

23. 5,10-Methylenetetrahydrofolate:D-alanine 2-hydroxymethyltransferase (MNXR14750_i), EC 2.1.2.7
   D-alanine zwitterion + (6R)-5,10-methylenetetrahydrofolate + H2O <-> 2-methylserine zwitterion + (6S)-5,6,7,8-tetrahydrofolate  (intracellular)
   Genes: MHH_c28350

24. S-aminomethyldihydrolipoylprotein:(6S)-tetrahydrofolate aminomethyltransferase (ammonia-forming) (MNXR55550_i), EC 2.1.2.10
   NH4(+) + dihydrolipoylprotein + (6R)-5,10-methylenetetrahydrofolate <-> (6S)-5,6,7,8-tetrahydrofolate + S(8)-aminomethyldihydrolipoylprotein  (intracellular)
   Genes: MHH_c28350